AGORA2 Salmonella enterica subsp enterica serovar Newport str CVM N1543: Flavonoid, isoflavonoid, and polyphenol metabolism
Organism: Salmonella enterica subsp enterica serovar Newport str CVM N1543
23 reactions and 20 genes.

reaction | equation | compartment | EC | gene rule | PMID
AMZMT: S-Adenosyl-L-methionine:zymosterol C-methyltransferase | S-Adenosyl-L-methionine + zymosterol <-> S-Adenosyl-L-homocysteine + Fecosterol + H+ | cytosol | - | WP_000816247.1 or SEEN543_RS09460 | -
CARTNLMT: S-Adenosyl-L-methionine: Cycloartenol Methyltransferase | S-Adenosyl-L-methionine + Cycloartenol <-> 24-Methylenecycloartanol + S-Adenosyl-L-homocysteine + H+ | cytosol | - | WP_000816247.1 or SEEN543_RS09460 | -
CCLYSMT: S-Adenosyl-L-methionine:cytochrome-c-L-lysine N6-methyltransferase | Protein N6,N6-dimethyl-L-lysine + S-Adenosyl-L-methionine <-> Protein N6,N6,N6-trimethyl-L-lysine + S-Adenosyl-L-homocysteine | cytosol | - | SEEN543_RS00875 | -
CLYSMT: S-Adenosyl-L-methionine:calmodulin-L-lysine N6-methyltransferase | S-Adenosyl-L-methionine + Calmodulin L-lysine <-> S-Adenosyl-L-homocysteine + Calmodulin N6-methyl-L-lysine + H+ | cytosol | - | SEEN543_RS00875 | -
MDHHTMT: S-adenosyl-L-methionine:16-methoxy-2,3-dihydro-3-hydroxytabersonine N-methyltransferase | 16-Methoxy-2,3-dihydro-3-hydroxytabersonine + S-Adenosyl-L-methionine <-> S-Adenosyl-L-homocysteine + Deacetoxyvindoline + H+ | cytosol | - | SEEN543_RS14145 or WP_000805487.1 | -
SMTHFMT: S-Adenosyl-L-methionine:5,7,4-trihydroxyflavone 4-O-methyltransferase | S-Adenosyl-L-methionine + Apigenin <-> Acacetin + S-Adenosyl-L-homocysteine + H+ | cytosol | - | WP_000098878.1 or SEEN543_RS20900 | -
HCCOAHCLT: hydroxycinnamoyl-CoA:anthocyanidin 3,5-diglucoside 5-O-glucoside-6-O-hydroxycinnamoyltransferase | Caffeoyl-CoA + Pelargonidin 3,5-di-beta-D-glucoside <-> CoA + H+ + Pelargonidin 3-glucoside 5-caffeoylglucoside | cytosol | - | SEEN543_RS04755 | -
HCCOAHCMLT: hydroxycinnamoyl-CoA:anthocyanidin 3,5-diglucoside 5-O-glucoside-6-O-hydroxycinnamoyltransferase | Caffeoyl-CoA + Delphinidin 3,5-diglucoside <-> CoA + Delphinidin 3-glucoside 5-caffoyl-glucoside + H+ | cytosol | - | SEEN543_RS04755 | -
HCCOAHCT: hydroxycinnamoyl-CoA:anthocyanidin 3,5-diglucoside 5-O-glucoside-6-O-hydroxycinnamoyltransferase | 4-coumaroyl-CoA(4-) + Pelargonidin 3,5-di-beta-D-glucoside <-> Pelargonidin 3-O-beta-D-glucoside 5-O-(6-coumaroyl-beta-D-glucoside) + CoA | cytosol | - | SEEN543_RS04755 | -
HCLCOAHCT: hydroxycinnamoyl-CoA:anthocyanidin 3,5-diglucoside 5-O-glucoside-6-O-hydroxycinnamoyltransferase | 4-coumaroyl-CoA(4-) + Delphinidin 3,5-diglucoside <-> Delphinidin 3-O-beta-D-glucoside 5-O-(6-coumaroyl-beta-D-glucoside) + CoA | cytosol | - | SEEN543_RS04755 | -
HCMLCOAHCLT: hydroxycinnamoyl-CoA:anthocyanidin 3,5-diglucoside 5-O-glucoside-6-O-hydroxycinnamoyltransferase | Caffeoyl-CoA + Cyanin <-> Cyanidin 3-glucoside 5-caffeoylglucoside + CoA + H+ | cytosol | - | SEEN543_RS04755 | -
HCMLCOAHCT: hydroxycinnamoyl-CoA:anthocyanidin 3,5-diglucoside 5-O-glucoside-6-O-hydroxycinnamoyltransferase | 4-coumaroyl-CoA(4-) + Cyanin <-> Cyanidin 3-O-beta-D-glucoside 5-O-(6-coumaroyl-beta-D-glucoside) + CoA | cytosol | - | SEEN543_RS04755 | -
KVTNHHL: Kievitone-hydrate hydro-lyase | Kievitone hydrate <-> H2O + Kievitone | cytosol | - | SEEN543_RS22415 | -
MBFRLAAH: 4-Methylumbelliferyl-acetate acylhydrolase | 4-Methylumbelliferyl acetate + H2O <-> Acetate + H+ + Hymecromone | cytosol | - | WP_000801778.1 or SEEN543_RS15810 | -
MCOAMT: Malonyl-CoA:anthranilate N-malonyltransferase | anthranilate + Malonyl-CoA <-> CoA + N-Malonylanthranilate | cytosol | - | SEEN543_RS14310 or WP_001186670.1 | -
MNDLTOR: (R)-mandelate:NAD+ 2-oxidoreductase | NAD+ + (R)-Mandelate <-> Benzoylformate + H+ + NADH | cytosol | - | WP_001289141.1 or WP_000799940.1 or SEEN543_RS06435 | -
OOR: RCH2NH2:oxygen oxidoreductase(deaminating)(flavin-containing) | H2O + H+ + O2 + RCH2NH2 -> Aldehyde + Hydrogen peroxide + Ammonium | cytosol | - | WP_001094307.1 | -
RCTRNLOR: (R)-(+)-Citronellal:NAD+ Oxidoreductase | H2O + NAD+ + (R)-(+)-Citronellal <-> Citronellate + 2 H+ + NADH | cytosol | - | SEEN543_RS06435 or WP_000799940.1 or WP_001289141.1 | -
SCTRNLOR: (S)-(-)-Citronellal:NAD+ Oxidoreductase | H2O + NAD+ + (S)-3,7-Dimethyloct-6-enal <-> Citronellate + 2 H+ + NADH | cytosol | - | WP_001289141.1 or WP_000799940.1 or SEEN543_RS06435 | -
THBOR: (S)-Tetrahydroberberine:oxigen oxidoreductase | H+ + 2 O2 + (S)-Tetrahydroberberine -> Berberine + 2 Hydrogen peroxide | cytosol | - | WP_000291723.1 | -
THCLBMNOR: (S)-Tetrahydrocolumbamine:oxigen oxidoreductase | H+ + Isocorypalmine + 2 O2 -> Columbamine + 2 Hydrogen peroxide | cytosol | - | WP_000291723.1 | -
VXNTHNNI: violaxanthin-neoxanthin isomerase (epoxide-opening) | Violaxanthin <-> Neoxanthin | cytosol | - | SEEN543_RS17270 or SEEN543_RS13085 | -
VXTHNNXI: violaxanthin-neoxanthin isomerase (epoxide-opening) | 9-cis-Neoxanthin <-> 9-cis-Violaxanthin | cytosol | - | SEEN543_RS13085 or SEEN543_RS17270 | -

Genes: WP_000816247.1, SEEN543_RS09460, SEEN543_RS00875, SEEN543_RS04755, SEEN543_RS22415, WP_000801778.1, SEEN543_RS15810, SEEN543_RS14310, WP_001186670.1, SEEN543_RS14145, WP_000805487.1, WP_001289141.1, WP_000799940.1, SEEN543_RS06435, WP_001094307.1, WP_000098878.1, SEEN543_RS20900, WP_000291723.1, SEEN543_RS17270, SEEN543_RS13085